Sulfur metabolism in Pseudomonas putida KT2440
Subsystem of m9-EX_fer_e:2.91Context_Model (extrevaro/e-merlin), a genome-scale metabolic model of Pseudomonas putida KT2440. It holds 3 reactions and 7 genes.
The model file names no subsystems; reactions are grouped by the subsystem or pathway that their identifiers have in BiGG, VMH, KEGG or MetaCyc, so a group may be only a fragment of its pathway.

1. Adenosine 5'-phosphosulfate reductase;, EC 1.8.4.10
   Adenosine 5'-phosphosulfate + Reduced thioredoxin => AMP C10H12N5O7P + 2 H+ + Sulfite + Oxidized thioredoxin  (cytosol)
   Genes: (PP_0510 and PP_2328) or (PP_2328 and PP_5069) or (PP_2328 and PP_5215)

2. Adenosine 5  phosphosulfate reductase
   Adenosine 5'-phosphosulfate + Glutaredoxin (reduced) => AMP C10H12N5O7P + Glutaredoxin (oxidized) + 2 H+ + Sulfite  (cytosol)
   Genes: (PP_2328 and PP_2958) or (PP_2328 and PP_5054)

3. FMNH2 dependent dimethylsulfone monooxygenase
   Dimethyl sulfone + 2 Reduced FMN + 2 O2 => Formaldehyde + 2 FMN C17H19N4O9P + 2 H2O + H+ + Methanesulfonate  (cytosol)
   Genes: PP_2765